Nucleotide Salvage Pathway in an organism or community that the file does not name
Subsystem of iG2583_1286 (pascalaldo/bigg_models_data), a genome-scale metabolic model of an organism or community that the file does not name. It holds 141 reactions and 79 genes.
The model file names no subsystems; reactions are grouped by the subsystem or pathway that their identifiers have in BiGG, VMH, KEGG or MetaCyc, so a group may be only a fragment of its pathway.

reaction | equation | compartment | EC | gene rule | PMID
2',3'-cyclic-nucleotide phosphodiesterase (UMP) (periplasm) | 2',3'-Cyclic UMP + H2O → 3'-UMP + H+ | periplasm | 3.1.4.16 | G2583_5043 | -
3'-nucleotidase (UMP) (periplasm) | 3'-UMP + H2O → Phosphate + Uridine | periplasm | 3.1.3.6 | G2583_5043 | -
2',3'-cyclic-nucleotide phosphodiesterase (CMP) (periplasm) | 2',3'-Cyclic CMP + H2O → 3'-cmp + H+ | periplasm | 3.1.4.16 | G2583_5043 | -
3'-nucleotidase (CMP) (periplasm) | 3'-cmp + H2O → Cytidine + Phosphate | periplasm | 3.1.3.6 | G2583_5043 | -
2',3'-cyclic-nucleotide phosphodiesterase (AMP) (periplasm) | 2',3'-Cyclic AMP + H2O → 3'-AMP + H+ | periplasm | 3.1.4.16 | G2583_5043 | -
3'-nucleotidase (AMP) (periplasm) | 3'-AMP + H2O → Adenosine + Phosphate | periplasm | 3.1.3.6 | G2583_5043 | -
2',3'-cyclic-nucleotide phosphodiesterase (GMP) (periplasm) | 2',3'-Cyclic GMP + H2O → 3'-GMP + H+ | periplasm | 3.1.4.16 | G2583_5043 | -
3'-nucleotidase (GMP) (periplasm) | 3'-GMP + H2O → Guanosine + Phosphate | periplasm | 3.1.3.6 | G2583_5043 | -
adenylate kinase | AMP + ATP ⇌ 2 ADP | cytosol | 2.7.4.3 | G2583_0586 | -
adentylate kinase (GTP) | AMP + GTP ⇌ ADP + GDP | cytosol | 2.7.4.10, 2.7.4.4 | G2583_0586 | -
adenylate cyclase | ATP → cAMP + Diphosphate | cytosol | 4.6.1.1 | G2583_4602 | -
3',5'-cyclic-nucleotide phosphodiesterase | cAMP + H2O → AMP + H+ | cytosol | 3.1.4.17, 3.1.4.53 | G2583_1852 | -
ADPribose diphosphatase | ADPribose + H2O → AMP + 2 H+ + alpha-D-Ribose 5-phosphate | cytosol | 3.6.1.13 | G2583_4093 or G2583_3760 | -
AMP nucleosidase | AMP + H2O → Adenine + alpha-D-Ribose 5-phosphate | cytosol | 3.2.2.4 | G2583_2491 | -
adenine deaminase | Adenine + H2O + H+ → Hypoxanthine + Ammonium | cytosol | 3.5.4.2 | G2583_4456 | -
hypoxanthine dehydrogenase | H2O + Hypoxanthine + NAD+ → H+ + NADH + Xanthine | cytosol | 1.17.1.4 | G2583_3520 and G2583_3521 and G2583_3522 | -
xanthine dehydrogenase | H2O + NAD+ + Xanthine → H+ + NADH + Urate | cytosol | 1.17.1.4 | G2583_3520 and G2583_3521 and G2583_3522 | -
xanthine phosphoribosyltransferase | 5-Phospho-alpha-D-ribose 1-diphosphate + Xanthine → Diphosphate + Xanthosine 5'-phosphate | cytosol | 2.4.2.22, 2.4.2.8 | G2583_0274 | -
5'-nucleotidase (XMP) | H2O + Xanthosine 5'-phosphate → Phosphate + Xanthosine | cytosol | 3.1.3.5 | G2583_3392 | -
Xanthosine hydrolase | H2O + Xanthosine → D-Ribose + Xanthine | cytosol | 3.2.2.1 | G2583_0031 | -
purine nucleoside phosphorylase Xanthosine | Phosphate + Xanthosine ⇌ alpha-D-Ribose 1-phosphate + Xanthine | cytosol | 2.4.2.-, 2.4.2.1 | xapA | -
purine-nucleoside phosphorylase (Adenosine) | Adenosine + Phosphate ⇌ Adenine + alpha-D-Ribose 1-phosphate | cytosol | 2.4.2.1 | G2583_5244 | -
adenine phosphoribosyltransferase | Adenine + 5-Phospho-alpha-D-ribose 1-diphosphate → AMP + Diphosphate | cytosol | 2.4.2.7, 2.4.2.8 | G2583_0581 | -
purine-nucleoside phosphorylase (Deoxyadenosine) | Deoxyadenosine + Phosphate ⇌ 2-Deoxy-D-ribose 1-phosphate + Adenine | cytosol | 2.4.2.1 | G2583_5244 | -
deoxyuridine phosphorylase | Deoxyuridine + Phosphate ⇌ 2-Deoxy-D-ribose 1-phosphate + Uracil | cytosol | 2.4.2.1, 2.4.2.2, 2.4.2.3 | G2583_5242 or G2583_5244 | -
purine-nucleoside phosphorylase (Deoxyguanosine) | Deoxyguanosine + Phosphate ⇌ 2-Deoxy-D-ribose 1-phosphate + Guanine | cytosol | 2.4.2.1, 2.4.2.4 | G2583_5244 | -
purine-nucleoside phosphorylase (Deoxyinosine) | Deoxyinosine + Phosphate ⇌ 2-Deoxy-D-ribose 1-phosphate + Hypoxanthine | cytosol | 2.4.2.1, 2.4.2.4 | G2583_5244 | -
thymidine phosphorylase | Phosphate + Thymidine ⇌ 2-Deoxy-D-ribose 1-phosphate + Thymine | cytosol | 2.4.2.2, 2.4.2.4 | G2583_5242 | -
hypoxanthine phosphoribosyltransferase (Hypoxanthine) | Hypoxanthine + 5-Phospho-alpha-D-ribose 1-diphosphate → IMP + Diphosphate | cytosol | 2.4.2.8 | G2583_0274 or G2583_0129 | -
5'-nucleotidase (IMP) | H2O + IMP → Inosine + Phosphate | cytosol | 3.1.3.5, 3.1.3.99 | G2583_3392 | -
Inosine hydrolase | H2O + Inosine → Hypoxanthine + D-Ribose | cytosol | 3.2.2.1, 3.2.2.2, 3.2.2.8 | G2583_0031 | -
purine-nucleoside phosphorylase (Inosine) | Inosine + Phosphate ⇌ Hypoxanthine + alpha-D-Ribose 1-phosphate | cytosol | 2.4.2.1, 2.4.2.15 | G2583_5244 | -
purine-nucleoside phosphorylase (Guanosine) | Guanosine + Phosphate ⇌ Guanine + alpha-D-Ribose 1-phosphate | cytosol | 2.4.2.1, 2.4.2.15 | G2583_5244 | -
guanine deaminase | Guanine + H2O + H+ → Ammonium + Xanthine | cytosol | 3.5.4.3 | G2583_3537 | -
guanine phosphoribosyltransferase | Guanine + 5-Phospho-alpha-D-ribose 1-diphosphate → GMP + Diphosphate | cytosol | 2.4.2.22, 2.4.2.7, 2.4.2.8 | G2583_0274 or G2583_0129 | -
guanylate kinase (GMP:ATP) | ATP + GMP ⇌ ADP + GDP | cytosol | 2.7.4.8 | G2583_4384 | -
5'-nucleotidase (GMP) | GMP + H2O → Guanosine + Phosphate | cytosol | 3.1.3.5 | G2583_3392 | -
guanosine kinase | ATP + Guanosine → ADP + GMP + H+ | cytosol | 2.7.1.73 | G2583_0589 | -
pyrimidine-nucleoside phosphorylase (uracil) | Phosphate + Uridine ⇌ alpha-D-Ribose 1-phosphate + Uracil | cytosol | 2.4.2.2, 2.4.2.3 | G2583_4631 | -
dihydrouracil dehydrogenase (NAD) | 5,6-dihydrouracil + NAD+ ⇌ H+ + NADH + Uracil | cytosol | 1.3.1.1 | G2583_2690 and G2583_2689 | -
pyrimidine oxygenase | H+ + NADH + O2 + Uracil → NAD+ + Ureidoacrylate peracid | cytosol | - | G2583_1245 and G2583_1240 | -
peroxyureidoacrylate hydrolase | H2O + Ureidoacrylate peracid → Carbamate + H+ + Peroxyaminoacrylate | cytosol | 3.5.1.110 | G2583_1244 | -
carbamate deaminase | Carbamate + 2 H+ → CO2 + Ammonium | cytosol | 3.5.1.110, 4.2.1.104 | none (spontaneous) | -
peroxyaminoacrylate reductase | NADH + Peroxyaminoacrylate → 3-Aminoacrylate + H2O + NAD+ | cytosol | - | G2583_1243 | -
3-aminoacrylate hydrolase | 3-Aminoacrylate + H2O + H+ → Malonate semialdehyde + Ammonium | cytosol | 3.5.1.- | G2583_1242 | -
malonic semialdehyde reductase | H+ + Malonate semialdehyde + NADPH → 3-Hydroxypropanoate + NADP+ | cytosol | 1.1.1.-, 1.1.1.298 | G2583_1241 or G2583_1906 | -
uracil phosphoribosyltransferase | 5-Phospho-alpha-D-ribose 1-diphosphate + Uracil → Diphosphate + UMP | cytosol | 2.4.2.9 | G2583_3021 | -
5'-nucleotidase (UMP) | H2O + UMP → Phosphate + Uridine | cytosol | 3.1.3.5 | G2583_3392 or G2583_5175 | -
uridine kinase (GTP:Uridine) | GTP + Uridine → GDP + H+ + UMP | cytosol | 2.7.1.48 | G2583_2591 | -
UMP kinase | ATP + UMP ⇌ ADP + UDP | cytosol | 2.7.4.14, 2.7.4.22, 2.7.4.4 | G2583_1145 or G2583_0174 | -
insosine kinase | ATP + Inosine → ADP + H+ + IMP | cytosol | 2.7.1.73 | G2583_0589 | -
Ap4A synthetase | 2 ATP + H+ → P1,P4-Bis(5'-adenosyl) tetraphosphate + Diphosphate | cytosol | 2.7.7 | G2583_3543 | -
Ap4A hydrolase | P1,P4-Bis(5'-adenosyl) tetraphosphate + H2O → 2 ADP + 2 H+ | cytosol | 3.6.1.41 | G2583_0053 | -
Ap5A hydrolase | P1,P5-Bis(5'-adenosyl) pentaphosphate + H2O → ADP + ATP + 2 H+ | cytosol | 3.6.1.61 | G2583_0053 | -
ATP amine hydrolysis (spontaneous) | ATP + H2O + H+ → ITP + Ammonium | cytosol | 3.5.4.17, 3.5.4.18 | none (spontaneous) | -
adentylate kinase (ITP) | AMP + ITP ⇌ ADP + IDP | cytosol | - | G2583_0586 | -
nucleoside-triphosphatase (ITP) | H2O + ITP → H+ + IDP + Phosphate | cytosol | 3.6.1, 3.6.1.5 | G2583_4988 or G2583_5253 | -
Nucleoside triphosphate pyrophosphorylase (itp) | H2O + ITP → H+ + IMP + Diphosphate | cytosol | 3.6.1.-, 3.6.1.8, 3.6.1.9 | G2583_3613 | -
CMP nucleosidase | CMP + H2O → Cytosine + alpha-D-Ribose 5-phosphate | cytosol | 3.2.2.10 | - | -
Cytosine deaminase | Cytosine + H2O + H+ → Ammonium + Uracil | cytosol | 3.5.4.1 | G2583_0448 | -
cytidylate kinase (CMP) | ATP + CMP ⇌ ADP + CDP | cytosol | 2.7.4.14, 2.7.4.25 | G2583_1145 | -
nucleoside-diphosphate kinase (ATP:CDP) | ATP + CDP ⇌ ADP + CTP | cytosol | 2.7.4.6 | G2583_3043 or G2583_0586 | -
nucleoside-triphosphatase (CTP) | CTP + H2O → CDP + H+ + Phosphate | cytosol | 3.6.1.15, 3.6.1.5 | G2583_4988 | -
ribonucleoside-diphosphate reductase (CDP) | CDP + Reduced thioredoxin → dCDP + H2O + Oxidized thioredoxin | cytosol | 1.17.4.1 | ((G2583_2772 and G2583_2773) and G2583_4574) or ((G2583_2772 and G2583_2773) and G2583_3165) | -
cytidylate kinase (dCMP) | ATP + dCMP ⇌ ADP + dCDP | cytosol | 2.7.4.13, 2.7.4.14, 2.7.4.25 | G2583_1145 | -
nucleoside-diphosphate kinase (ATP:dCDP) | ATP + dCDP ⇌ ADP + dCTP | cytosol | 2.7.4.6 | G2583_0586 or G2583_3043 | -
dCTP deaminase | dCTP + H2O + H+ → dUTP + Ammonium | cytosol | 3.5.4.13 | G2583_2590 | -
dUTP diphosphatase | dUTP + H2O → dUMP + H+ + Diphosphate | cytosol | 3.6.1.-, 3.6.1.23, 3.6.1.9 | G2583_4376 or G2583_2791 | -
5'-nucleotidase (dUMP) | dUMP + H2O → Deoxyuridine + Phosphate | cytosol | 3.1.3.5, 3.1.3.89 | G2583_2828 or G2583_3392 or G2583_5175 | -
deoxyuridine kinase (ATP:Deoxyuridine) | ATP + Deoxyuridine → ADP + dUMP + H+ | cytosol | 2.7.1.145, 2.7.1.21 | G2583_1512 | -
thymidylate synthase | dUMP + 5,10-Methylenetetrahydrofolate → 7,8-Dihydrofolate + dTMP | cytosol | 2.1.1.45 | G2583_3481 | -
dTMP kinase | ATP + dTMP ⇌ ADP + dTDP | cytosol | 2.7.4.12, 2.7.4.13, 2.7.4.9 | G2583_1358 | -
nucleoside-diphosphate kinase (ATP:dTDP) | ATP + dTDP ⇌ ADP + dTTP | cytosol | 2.7.4.6 | G2583_0586 or G2583_3043 | -
Nucleoside triphosphate pyrophosphorylase (dttp) | dTTP + H2O → dTMP + H+ + Diphosphate | cytosol | 3.6.1.19, 3.6.1.9 | G2583_3433 or G2583_2791 | -
5'-nucleotidase (dTMP) | dTMP + H2O → Phosphate + Thymidine | cytosol | 3.1.3.35, 3.1.3.5, 3.1.3.89 | G2583_2828 or G2583_3392 or G2583_5175 | -
thymidine kinase (ATP:thymidine) | ATP + Thymidine → ADP + dTMP + H+ | cytosol | 2.7.1.145, 2.7.1.21 | G2583_1512 | -
uridylate kinase dUMP | ATP + dUMP ⇌ ADP + dUDP | cytosol | 2.7.4.13, 2.7.4.4, 2.7.4.9 | G2583_0174 | -
nucleoside-diphosphate kinase (ATP:dUDP) | ATP + dUDP ⇌ ADP + dUTP | cytosol | 2.7.4.6 | G2583_3043 or G2583_0586 | -
Nucleoside triphosphate pyrophosphorylase (dctp) | dCTP + H2O → dCMP + H+ + Diphosphate | cytosol | 3.6.1.12, 3.6.1.65, 3.6.1.9 | G2583_3433 or G2583_2791 or G2583_2205 | -
5'-nucleotidase (dCMP) | dCMP + H2O → Deoxycytidine + Phosphate | cytosol | 3.1.3.5, 3.1.3.89 | G2583_3392 or G2583_2828 | -
deoxycytidine deaminase | Deoxycytidine + H2O + H+ → Deoxyuridine + Ammonium | cytosol | 3.5.4.5 | G2583_2686 | -
ribonucleoside-diphosphate reductase (CDP) (glutaredoxin) | CDP + glutaredoxin (reduced) → dCDP + glutaredoxin (oxidized) + H2O | cytosol | - | (G2583_1080 and (G2583_3323 and G2583_3324)) or (G2583_4349 and (G2583_3323 and G2583_3324)) or (G2583_2049 and (G2583_3323 and G2583_3324)) or (G2583_1323 and (G2583_3323 and G2583_3324)) | -
Nucleoside triphosphate pyrophosphorylase (ctp) | CTP + H2O → CMP + H+ + Diphosphate | cytosol | 3.6.1.65, 3.6.1.8, 3.6.1.9 | G2583_2205 or G2583_3433 | -
ribonucleoside-triphosphate reductase (CTP) (flavodoxin) | CTP + 2 Flavodoxin reduced + 2 H+ → dCTP + 2 flavodoxin semi oxidized + H2O | cytosol | - | (G2583_0845 and G2583_4729 and G2583_5067 and G2583_5066) or (G2583_3548 and G2583_4729 and G2583_5067 and G2583_5066) or (G2583_0845 and G2583_5067) or (G2583_3548 and G2583_5067) | -
Gp4G hydrolase | P1,P4-Bis(5'-guanosyl) tetraphosphate + H2O → 2 GDP + 2 H+ | cytosol | - | G2583_0053 | -
GTP amine hydrolysis (spontaneous) | GTP + H2O + H+ → Ammonium + XTP | cytosol | - | none (spontaneous) | -
nucleoside-triphosphatase (XTP) | H2O + XTP → H+ + Phosphate + XDP | cytosol | 3.6.1 | G2583_5253 | -
Nucleoside triphosphate pyrophosphorylase (xtp) | H2O + XTP → H+ + Diphosphate + Xanthosine 5'-phosphate | cytosol | 3.6.1.-, 3.6.1.66 | G2583_3613 | -
guanylate cyclase | GTP → 3',5'-Cyclic GMP + Diphosphate | cytosol | 4.6.1.1, 4.6.1.2 | - | -
3',5'-cyclic-nucleotide phosphodiesterase | 3',5'-Cyclic GMP + H2O → GMP + H+ | cytosol | 3.1.4.17, 3.1.4.35 | G2583_1852 | -
nucleoside-diphosphate kinase (ATP:GDP) | ATP + GDP ⇌ ADP + GTP | cytosol | 2.7.4.6 | G2583_0586 or G2583_3043 | -
nucleoside-diphosphate kinase (ATP:UDP) | ATP + UDP ⇌ ADP + UTP | cytosol | 2.7.4.6 | G2583_0586 or G2583_3043 | -
Nucleoside triphosphate pyrophosphorylase (utp) | H2O + UTP → H+ + Diphosphate + UMP | cytosol | 3.6.1.8, 3.6.1.9 | G2583_3433 | -
ribonucleoside-triphosphate reductase (UTP) (flavodoxin) | 2 Flavodoxin reduced + 2 H+ + UTP → dUTP + 2 flavodoxin semi oxidized + H2O | cytosol | - | (G2583_0845 and G2583_4729 and G2583_5067 and G2583_5066) or (G2583_3548 and G2583_4729 and G2583_5067 and G2583_5066) or (G2583_0845 and G2583_5067) or (G2583_3548 and G2583_5067) | -
nicotinate-nucleotide adenylyltransferase | ATP + H+ + Nicotinate D-ribonucleotide ⇌ Deamino-NAD+ + Diphosphate | cytosol | 2.7.7.1, 2.7.7.18 | G2583_0802 | -
5'-nucleotidase (XMP) | H2O + Xanthosine 5'-phosphate → Phosphate + Xanthosine | periplasm | 3.1.3.5 | G2583_0592 or G2583_4880 | -
5'-nucleotidase (IMP) | H2O + IMP → Inosine + Phosphate | periplasm | 3.1.3.5, 3.1.3.99 | G2583_0592 or G2583_4880 | -
5'-nucleotidase (dIMP) (periplasm) | dIMP + H2O → Deoxyinosine + Phosphate | periplasm | - | G2583_0592 or G2583_4880 | -
5'-nucleotidase (dUMP) | dUMP + H2O → Deoxyuridine + Phosphate | periplasm | 3.1.3.5, 3.1.3.89 | G2583_0592 or G2583_4880 | -
5'-nucleotidase (UMP) | H2O + UMP → Phosphate + Uridine | periplasm | 3.1.3.5 | G2583_0592 or G2583_4880 | -
5'-nucleotidase (dCMP) | dCMP + H2O → Deoxycytidine + Phosphate | periplasm | 3.1.3.5, 3.1.3.89 | G2583_0592 or G2583_4880 | -
5'-nucleotidase (CMP) | CMP + H2O → Cytidine + Phosphate | cytosol | 3.1.3.5, 3.1.3.91 | G2583_3392 | -
cytidine deaminase | Cytidine + H2O + H+ → Ammonium + Uridine | cytosol | 3.5.4.5 | G2583_2686 | -
cytidine kinase (GTP) | Cytidine + GTP → CMP + GDP + H+ | cytosol | 2.7.1.213, 2.7.1.48 | G2583_2591 | -
5'-nucleotidase (CMP) | CMP + H2O → Cytidine + Phosphate | periplasm | 3.1.3.5, 3.1.3.91 | G2583_0592 or G2583_4880 | -
5'-nucleotidase (dTMP) | dTMP + H2O → Phosphate + Thymidine | periplasm | 3.1.3.35, 3.1.3.5, 3.1.3.89 | G2583_0592 or G2583_4880 | -
5'-nucleotidase (dAMP) | dAMP + H2O → Deoxyadenosine + Phosphate | periplasm | 3.1.3.5, 3.1.3.89 | G2583_0592 or G2583_4880 | -
5'-nucleotidase (AMP) | AMP + H2O → Adenosine + Phosphate | cytosol | 3.1.3.5 | G2583_3392 | -
Adenosine deaminase | Adenosine + H2O + H+ → Inosine + Ammonium | cytosol | 3.5.4.4 | G2583_2017 | -
adenosine kinase | Adenosine + ATP → ADP + AMP + H+ | cytosol | 2.7.1.20, 2.7.1.74 | G2583_0586 | -
5'-nucleotidase (AMP) | AMP + H2O → Adenosine + Phosphate | periplasm | 3.1.3.5 | G2583_0592 or G2583_4880 | -
5'-nucleotidase (dGMP) | dGMP + H2O → Deoxyguanosine + Phosphate | periplasm | 3.1.3.5, 3.1.3.89 | G2583_0592 or G2583_4880 | -
5'-nucleotidase (GMP) | GMP + H2O → Guanosine + Phosphate | periplasm | 3.1.3.5 | G2583_0592 or G2583_4880 | -
nucleoside-triphosphatase (GTP) | GTP + H2O → GDP + H+ + Phosphate | cytosol | 3.6.1.15, 3.6.1.5, 3.6.5.1 | G2583_4988 | -
nucleoside-triphosphatase (GTP) (periplasm) | GTP + H2O → GDP + H+ + Phosphate | periplasm | 3.6.1.15, 3.6.1.5, 3.6.5.1 | G2583_1215 | -
Nucleoside triphosphate pyrophosphorylase (gtp) | GTP + H2O → GMP + H+ + Diphosphate | cytosol | 3.6.1.-, 3.6.1.8, 3.6.1.9 | G2583_0103 or G2583_3433 | -
Nucleoside triphosphate pyrophosphorylase (atp) | ATP + H2O → AMP + H+ + Diphosphate | cytosol | 3.6.1.8, 3.6.1.9 | G2583_3433 | -
Nucleoside triphosphate tripolyhydrolase | GTP + H2O → Guanosine + Inorganic triphosphate | cytosol | - | G2583_0164 | -
ribonucleoside-diphosphate reductase (ADP) | ADP + Reduced thioredoxin → dADP + H2O + Oxidized thioredoxin | cytosol | 1.17.4.1 | ((G2583_2772 and G2583_2773) and G2583_3165) or ((G2583_2772 and G2583_2773) and G2583_4574) | -
deoxyadenylate kinase | ATP + dAMP ⇌ ADP + dADP | cytosol | 2.7.4.11, 2.7.4.13, 2.7.4.3 | G2583_0586 | -
nucleoside-diphosphate kinase (ATP:dADP) | ATP + dADP ⇌ ADP + dATP | cytosol | 2.7.4.6 | G2583_0586 or G2583_3043 | -
dATP amine hydrolysis (spontaneous) | dATP + H2O + H+ → dITP + Ammonium | cytosol | - | none (spontaneous) | -
nucleoside-triphosphatase (dITP) | dITP + H2O → dIDP + H+ + Phosphate | cytosol | - | G2583_5253 | -
Nucleoside triphosphate pyrophosphorylase (ditp) | dITP + H2O → dIMP + H+ + Diphosphate | cytosol | 3.6.1.-, 3.6.1.66 | G2583_3613 | -
5'-nucleotidase (dIMP) | dIMP + H2O → Deoxyinosine + Phosphate | cytosol | - | G2583_2828 or G2583_3392 | -
Nucleoside triphosphate pyrophosphorylase (datp) | dATP + H2O → dAMP + H+ + Diphosphate | cytosol | 3.6.1.19, 3.6.1.9 | G2583_3433 or G2583_2317 | -
5'-nucleotidase (dAMP) | dAMP + H2O → Deoxyadenosine + Phosphate | cytosol | 3.1.3.5, 3.1.3.89 | G2583_2828 or G2583_3392 | -
Deoxyadenosine deaminase | Deoxyadenosine + H2O + H+ → Deoxyinosine + Ammonium | cytosol | 3.5.4.4 | G2583_2017 | -
ribonucleoside-diphosphate reductase (ADP) (glutaredoxin) | ADP + glutaredoxin (reduced) → dADP + glutaredoxin (oxidized) + H2O | cytosol | - | (G2583_1323 and (G2583_3323 and G2583_3324)) or (G2583_4349 and (G2583_3323 and G2583_3324)) or (G2583_2049 and (G2583_3323 and G2583_3324)) or (G2583_1080 and (G2583_3323 and G2583_3324)) | -
ribonucleoside-diphosphate reductase (GDP) | GDP + Reduced thioredoxin → dGDP + H2O + Oxidized thioredoxin | cytosol | 1.17.4.1 | ((G2583_2772 and G2583_2773) and G2583_4574) or ((G2583_2772 and G2583_2773) and G2583_3165) | -
deoxyguanylate kinase (dGMP:ATP) | ATP + dGMP ⇌ ADP + dGDP | cytosol | 2.7.4.12, 2.7.4.13, 2.7.4.8 | G2583_4384 | -
nucleoside-diphosphate kinase (ATP:dGDP) | ATP + dGDP ⇌ ADP + dGTP | cytosol | 2.7.4.6 | G2583_0586 or G2583_3043 | -
Nucleoside triphosphate pyrophosphorylase (dgtp) | dGTP + H2O → dGMP + H+ + Diphosphate | cytosol | 3.6.1.-, 3.6.1.19, 3.6.1.9 | G2583_0103 or G2583_3433 | -
5'-nucleotidase (dGMP) | dGMP + H2O → Deoxyguanosine + Phosphate | cytosol | 3.1.3.5, 3.1.3.89 | G2583_2828 or G2583_3392 | -
Nucleoside triphosphate tripolyhydrolase | dGTP + H2O → Deoxyguanosine + Inorganic triphosphate | cytosol | 3.1.5.1 | G2583_0164 | -
ribonucleoside-diphosphate reductase (GDP) (glutaredoxin) | GDP + glutaredoxin (reduced) → dGDP + glutaredoxin (oxidized) + H2O | cytosol | - | (G2583_1080 and (G2583_3323 and G2583_3324)) or (G2583_4349 and (G2583_3323 and G2583_3324)) or (G2583_1323 and (G2583_3323 and G2583_3324)) or (G2583_2049 and (G2583_3323 and G2583_3324)) | -
ribonucleoside-diphosphate reductase (UDP) | Reduced thioredoxin + UDP → dUDP + H2O + Oxidized thioredoxin | cytosol | 1.17.4.1 | ((G2583_2772 and G2583_2773) and G2583_4574) or ((G2583_2772 and G2583_2773) and G2583_3165) | -
ribonucleoside-diphosphate reductase (UDP) (glutaredoxin) | glutaredoxin (reduced) + UDP → dUDP + glutaredoxin (oxidized) + H2O | cytosol | - | (G2583_1080 and (G2583_3323 and G2583_3324)) or (G2583_1323 and (G2583_3323 and G2583_3324)) or (G2583_4349 and (G2583_3323 and G2583_3324)) or (G2583_2049 and (G2583_3323 and G2583_3324)) | -
ribonucleoside-triphosphate reductase (ATP) (flavodoxin) | ATP + 2 Flavodoxin reduced + 2 H+ → dATP + 2 flavodoxin semi oxidized + H2O | cytosol | - | (G2583_0845 and G2583_4729 and G2583_5067 and G2583_5066) or (G2583_3548 and G2583_4729 and G2583_5067 and G2583_5066) or (G2583_0845 and G2583_5067) or (G2583_3548 and G2583_5067) | -
ribonucleoside-triphosphate reductase (GTP) (flavodoxin) | 2 Flavodoxin reduced + GTP + 2 H+ → dGTP + 2 flavodoxin semi oxidized + H2O | cytosol | - | (G2583_0845 and G2583_4729 and G2583_5067 and G2583_5066) or (G2583_3548 and G2583_4729 and G2583_5067 and G2583_5066) or (G2583_0845 and G2583_5067) or (G2583_3548 and G2583_5067) | -
diguanylate cyclase | 2 GTP → cdigmp + 2 Diphosphate | cytosol | - | G2583_1880 or G2583_1879 | -

Genes: G2583_5043, G2583_1242, G2583_2017, G2583_4456, G2583_0586, G2583_4602, G2583_4093, G2583_3760, G2583_0581, G2583_2491, G2583_0053, G2583_3543, G2583_0448, G2583_2686, G2583_2591, G2583_1145, G2583_2590, G2583_4384, G2583_1358, G2583_2690, G2583_2689, G2583_1512, G2583_5242, G2583_5244, G2583_4376, G2583_2791, G2583_0589, G2583_3537, G2583_0274, G2583_0129, G2583_3520, G2583_3521, G2583_3522, G2583_0031, G2583_1241, G2583_1906, G2583_3043, G2583_0802, G2583_2828, G2583_3392, G2583_5175, G2583_0592, G2583_4880, G2583_4988, G2583_5253, G2583_1215, G2583_0103, G2583_3433, G2583_3613, G2583_2205, G2583_2317, G2583_0164, G2583_1852, G2583_1243, G2583_4631, G2583_1245, G2583_1240, G2583_2772, G2583_2773, G2583_3165, G2583_4574, G2583_1323, G2583_3323, G2583_3324, G2583_4349, G2583_2049, G2583_1080, G2583_0845, G2583_4729, G2583_5067, G2583_5066, G2583_3548, G2583_3481, G2583_0174, G2583_3021, G2583_1244, xapA, G2583_1880, G2583_1879